Beta-alanine metabolism in Homo sapiens
Subsystem of blankName (saracardoso/Metabolic_Models), a genome-scale metabolic model of Homo sapiens. It holds 13 reactions and 19 genes.

reaction | equation | compartment | EC | gene rule | PMID
MAR04078 | H2O + O2 + spermine → 3-amino-propanal + H2O2 + spermidine | cytosol | 1.5.3.17 | SMOX | - Closed in the default model.
MAR04079 | 3-amino-propanal + H2O + NADP+ → beta-alanine + 2 H+ + NADPH | cytosol | 1.2.1.3 | ALDH3A2 or ALDH2 or ALDH1B1 or ALDH9A1 or ALDH7A1 | - Closed in the default model.
MAR04425 | ATP + beta-alanine + histidine → AMP + carnosine + H+ + PPi | cytosol | 6.3.2.11 | CARNS1 | 448355, 487087
MAR04427 | carnosine + H2O → beta-alanine + histidine | cytosol | 3.4.13.3, 3.4.13.20 | CNDP2 or CNDP1 | 2334521, 4026801 Closed in the default model.
MAR07993 | 3-amino-propanal + H2O + NAD+ → beta-alanine + 2 H+ + NADH | cytosol | 1.2.1.3 | ALDH3A2 or ALDH2 or ALDH1B1 or ALDH9A1 or ALDH7A1 | - Closed in the default model.
MAR07991 | H2O + O2 + spermidine → 1,3-diaminopropane + 4-aminobutanal + H2O2 | cytosol | - | - | - Closed in the default model.
MAR07992 | 1,3-diaminopropane + H2O + O2 → 3-amino-propanal + H+ + H2O2 + NH3 | cytosol | 1.4.3.6, 1.4.3.21, 1.4.3.22 | AOC1 or AOC3 or AOC2 | - Closed in the default model.
MAR00039: 1, 3-Diaminopropane:Oxygen Oxidoreductase (Deaminating) | 1,3-diaminopropane + H2O + O2 → 3-amino-propanal + H2O2 + NH4+ | cytosol | 1.4.3.6 | AOC1 or AOC3 or AOC2 | 15035803, 8920635, 9653080 Closed in the default model.
MAR04689 | 4-aminobutanal + H2O + NAD+ → 4-aminobutyrate + 2 H+ + NADH | cytosol | - | ALDH9A1 | -
MAR04174 | aspartate + H+ → beta-alanine + CO2 | cytosol | 4.1.1.11, 4.1.1.15 | GAD1 or GAD2 | 10411630, 12887686, 1516767, 2878977, 6387051, 6707648
MAR04330 | 3-oxopropanoate + glutamate ⇌ AKG + beta-alanine | mitochondria | 2.6.1.55, 2.6.1.19 | ABAT | 10447691, 23842, 3113494, 3132542, 4154214, 4719123, 7851425
MAR04347 | 3-ureidopropionate + H+ + H2O → beta-alanine + CO2 + NH3 | cytosol | 3.5.1.6 | UPB1 | 10542323, 15638804, 3678231 Closed in the default model.
MAR04735 | acrylyl-CoA + H2O ⇌ 3-hydroxypropionyl-CoA | mitochondria | 4.2.1.17 | HADHA and EHHADH and ECHS1 | 10671535

Genes: SMOX, ALDH3A2, ALDH2, ALDH1B1, ALDH9A1, ALDH7A1, GAD1, GAD2, ABAT, UPB1, CARNS1, CNDP2, CNDP1, HADHA, EHHADH, ECHS1, AOC1, AOC3, AOC2